Glutamate metabolism in Staphylococcus aureus subsp aureus CIGC341D
Subsystem of AGORA2 Staphylococcus aureus subsp aureus CIGC341D, a genome-scale metabolic model of Staphylococcus aureus subsp aureus CIGC341D, version 2.01. It holds 7 reactions and 8 genes.

1. 1-pyrroline-5-carboxylate dehydrogenase, EC 1.5.1.12
   1-Pyrroline-5-carboxylate + 2 Water + Nicotinamide adenine dinucleotide -> L-glutamate + proton + Nicotinamide adenine dinucleotide - reduced  (cytosol)
   Genes: DH45_RS06380

2. Glutamine Synthetase, EC 6.3.1.2
   ATP + L-glutamate + Ammonium -> ADP + L-glutamine + proton + hydrogenphosphate  (cytosol)
   Genes: 931456.3.2056_18.peg

3. L-Glutamate:NADP+ oxidoreductase (transaminating), EC 1.4.1.13
   2 L-glutamate + Nicotinamide adenine dinucleotide phosphate <-> 2-Oxoglutarate + L-glutamine + proton + Nicotinamide adenine dinucleotide phosphate - reduced  (cytosol)
   Genes: DH45_RS09530 and DH45_RS09525

4. D-alanine transaminase, EC 2.6.1.21
   2-Oxoglutarate + D-alanine <-> D-Glutamate + Pyruvate  (cytosol)
   Genes: DH45_RS17390

5. glutamate racemase, EC 5.1.1.3
   D-Glutamate <-> L-glutamate  (cytosol)
   Genes: 931456.3.1896.peg

6. glutamate synthase (NADH2), EC 1.4.1.13
   2-Oxoglutarate + L-glutamine + proton + Nicotinamide adenine dinucleotide - reduced -> 2 L-glutamate + Nicotinamide adenine dinucleotide  (cytosol)
   Genes: 931456.3.1062_1.peg or 931456.3.1063_2.peg

7. 1-pyrroline-5-carboxylate dehydrogenase, EC 1.5.1.12
   L-Glutamate 5-semialdehyde + Water + Nicotinamide adenine dinucleotide -> L-glutamate + 2 proton + Nicotinamide adenine dinucleotide - reduced  (cytosol)
   Genes: DH45_RS06380